Glycerolipid metabolism in Streptococcus gordonii
Subsystem of 1302.322 (emmamglass/ProbioticsAndWomensHealth), a genome-scale metabolic model of Streptococcus gordonii. It holds 9 reactions and 11 genes.
The model file names no subsystems; reactions are grouped by the subsystem or pathway that their identifiers have in BiGG, VMH, KEGG or MetaCyc, so a group may be only a fragment of its pathway.
Identifiers like ecas:ECBG_00456 are KEGG genes, often of other species, which seem to stand in for this genome's matching genes.

1. Digalactosyl-diacylglycerol galactohydrolase, EC 3.2.1.22
   2,3-Di-O-acyl-1-O-(6-O-alpha-D-galactosyl-beta-D-galactosyl)-D- glycerol + H2O <-> MGDG + alpha-D-Galactose  (cytosol)
   Genes: ecas:ECBG_00456

2. Acyl-Coa:1,2-Diacyl-Sn-Glycerol O-Acyltransferase, EC 2.3.1.20
   Triglyceride + CoA <-> Acyl-CoA + 1,2-Diacyl-sn-glycerol  (cytosol)
   Genes: src:M271_22190 or cgy:CGLY_07310

3. ATP:1,2-diacylglycerol 3-phosphotransferase, EC 2.7.1.107
   1,2-Diacyl-sn-glycerol + ATP <-> 1,2-diacyl-sn-glycerol 3-phosphate + ADP + H+  (cytosol)
   Genes: sgo:SGO_1389 or apr:Apre_0330 or jar:G7057_03290

4. UDPglucose:1,2-diacylglycerol 3-D-glucosyltransferase, EC 2.4.1.157, 2.4.1.336
   UDP-glucose + 1,2-Diacyl-sn-glycerol <-> Glcbeta1->3acyl2Gro + UDP  (cytosol)
   Genes: mge:MG_517

5. Diglucosyl diacylglycerol synthase, EC 2.4.1.-, 2.4.1.315
   Glcbeta1->3acyl2Gro + UDP-glucose <-> Diglucosyl-diacylglycerol + UDP  (cytosol)
   Genes: mge:MG_517

6. Phosphatidylglycerol:Membrane-Derived-Oligosaccharide-D-Glucose Glycerophosphotransferase, EC 2.7.8.20
   Phosphatidylglycerol + Diglucosyl-diacylglycerol <-> Glycerophosphoglycoglycerolipid + 1,2-Diacyl-sn-glycerol  (cytosol)
   Genes: sgo:SGO_1377

7. Glycerol:Nad+ 2-Oxidoreductase, EC 1.1.1.6
   NAD + Glycerol <-> Glycerone + NADH + H+  (cytosol)
   Genes: sgo:SGO_1786

8. ATP:glycerol 3-phosphotransferase, EC 2.7.1.30
   ATP + Glycerol <-> ADP + H+ + Glycerol-3-phosphate  (cytosol)
   Genes: soi:I872_03445

9. Sn-Glycerol-3-Phosphate Phosphohydrolase, EC 3.1.3.21
   Glycerol-3-phosphate + H2O -> Glycerol + Phosphate  (cytosol)
   Genes: bamc:U471_05410